One subsystem of MAG1 (Sahak212/metabolic_models), a genome-scale metabolic model of an organism or community that the file does not name: 9 reactions and 3 genes.

- Glucose-1-phosphate <-> D-glucose-6-phosphate in the cytosol. alpha-D-Glucose 1-phosphate 1,6-phosphomutase (EC 5.4.2.2, 2.7.5.1), encoded by gnl_Prokka_MAG1_2_52762_51476 or gnl_Prokka_MAG1_2_114442_115677.
- D-glucose-6-phosphate <-> D-fructose-6-phosphate in the cytosol. D-glucose-6-phosphate aldose-ketose-isomerase (EC 5.3.1.9), encoded by gnl_Prokka_MAG1_2_52762_51428.
- beta-D-Glucose 6-phosphate <-> D-fructose-6-phosphate in the cytosol. beta-D-Glucose 6-phosphate ketol-isomerase (EC 5.3.1.9), encoded by gnl_Prokka_MAG1_2_52762_51428.
- D-glucose-6-phosphate <-> beta-D-Glucose 6-phosphate in the cytosol. alpha-D-Glucose 6-phosphate ketol-isomerase (EC 5.3.1.9), encoded by gnl_Prokka_MAG1_2_52762_51428.
- Glucose-1-phosphate <-> beta-D-Glucose 6-phosphate in the cytosol. alpha-D-glucose 1,6-phosphomutase (EC 5.4.2.2, 2.7.5.1), encoded by gnl_Prokka_MAG1_2_52762_51476 or gnl_Prokka_MAG1_2_114442_115677.
- Ribose 1-phosphate <-> ribose-5-phosphate in the cytosol. D-Ribose 1,5-phosphomutase (EC 5.4.2.2, 2.7.5.1), encoded by gnl_Prokka_MAG1_2_52762_51476 or gnl_Prokka_MAG1_2_114442_115677.
- alpha-D-Hexose 1-phosphate <-> alpha-D-Hexose 6-phosphate in the cytosol. alpha-D-Hexose 1-phosphate 1,6-phosphomutase (EC 5.4.2.2, 2.7.5.1), encoded by gnl_Prokka_MAG1_2_52762_51476 or gnl_Prokka_MAG1_2_114442_115677.
- Ribose 1-phosphate <-> alpha-D-Ribose 5-phosphate in the cytosol. D-Ribose 1,5-phosphomutase (EC 5.4.2.2, 2.7.5.1), encoded by gnl_Prokka_MAG1_2_52762_51476 or gnl_Prokka_MAG1_2_114442_115677.
- 6-O-phosphonato-alpha-D-glucopyranose <-> 6-O-phosphonato-beta-D-fructofuranose in the cytosol. alpha-D-Glucose 6-phosphate ketol-isomerase (EC 5.3.1.9), encoded by gnl_Prokka_MAG1_2_52762_51428.

Subsystem: sucrose degradation IV (sucrose phosphorylase)